One subsystem of SRR9220400.asm1 (Gibbons-Lab/2021_microbiome_course_data), a genome-scale metabolic model of an organism or community that the file does not name: 7 reactions and 10 genes.
The model file names no subsystems; reactions are grouped by the subsystem or pathway that their identifiers have in BiGG, VMH, KEGG or MetaCyc, so a group may be only a fragment of its pathway.

reaction | equation | compartment | EC | gene rule | PMID
CAt6 | Calcium [cytosol] + Sodium [extracellular space] <=> Calcium [extracellular space] + Sodium [cytosol] | several | - | k141_177_179 | -
2-dehydro-3-deoxy-D-gluconate transport via proton symport, reversible | 2-Dehydro-3-deoxy-D-gluconate [extracellular space] + H+ [extracellular space] => 2-Dehydro-3-deoxy-D-gluconate [cytosol] + H+ [cytosol] | several | - | k141_71_38 | -
NAt6 | H+ [extracellular space] + Sodium [extracellular space] => H+ [cytosol] + Sodium [cytosol] | several | - | k141_177_234 or k141_83_50 | -
D sorbitol transport in via proton symport | H+ [extracellular space] + D-Sorbitol [extracellular space] => H+ [cytosol] + D-Sorbitol [cytosol] | several | - | k141_106_2 | -
XANt3 | Uracil [extracellular space] + Xanthine [extracellular space] => Uracil [cytosol] + Xanthine [cytosol] | several | - | k141_39_49 | -
Major Facilitator(MFS) TCDB:2.A.18.6.3 | L-Aspartate [extracellular space] + Sodium [extracellular space] => L-Aspartate [cytosol] + Sodium [cytosol] | several | - | k141_130_118 or k141_132_122 or k141_75_4 | -
Major Facilitator(MFS) TCDB:2.A.1.14.6 | Sodium [extracellular space] + Phosphate [extracellular space] => Sodium [cytosol] + Phosphate [cytosol] | several | - | k141_132_185 | -

Subsystem: Secondary transporters